One subsystem of Path2Models BMID000000140920, a genome-scale metabolic model of Rahnella aquatilis (strain ATCC 33071 / DSM 4594 / JCM 1683 / NBRC 105701 / NCIMB 13365 / CIP 78.65): 57 reactions and 48 genes.
The model assigns no subsystems; reactions are grouped by the KEGG pathway of their KEGG reaction, so a group may be only a fragment of its pathway. Arrows are two-way because the pipeline did not curate directions.

- H(+) + L-glutamine zwitterion + ADP + phosphate <=> NH4(+) + ATP + L-glutamate in the intracellular. L-Glutamate:ammonia ligase (ADP-forming) (EC 6.3.1.2), encoded by Rahaq2_4503 or Rahaq2_3634. KEGG R00253.
- H2O + NADP(+) + L-glutamate <=> H(+) + NH4(+) + 2-oxoglutarate + NADPH in the intracellular. L-Glutamate:NADP+ oxidoreductase (deaminating) (EC 1.4.1.13, 1.4.1.2, 1.4.1.3, 1.4.1.4), encoded by Rahaq2_0603 or Rahaq2_4058 or Rahaq2_4059. KEGG R00248.
- 2-oxoglutarate + N(2)-acetyl-L-ornithine zwitterion <=> 2-acetamido-5-oxopentanoate + L-glutamate in the intracellular. N2-Acetyl-L-ornithine:2-oxoglutarate aminotransferase (EC 2.6.1.11), encoded by Rahaq2_0303. KEGG R02283.
- H(+) + N-acetyl-L-gamma-glutamyl phosphate(3-) + NADPH <=> 2-acetamido-5-oxopentanoate + NADP(+) + phosphate in the intracellular. N-acetyl-L-glutamate-5-semialdehyde:NADP+ 5-oxidoreductase (phosphrylating) (EC 1.2.1.38), encoded by Rahaq2_4418. KEGG R03443.
- 2 H2O + (S)-1-pyrroline-5-carboxylate + NADP(+) <=> H(+) + NADPH + L-glutamate in the intracellular. (S)-1-pyrroline-5-carboxylate:NADP+ oxidoreductase (EC 1.5.1.12), encoded by Rahaq2_2524. KEGG R00708.
- H2O + L-glutamine zwitterion <=> NH4(+) + L-glutamate in the intracellular. L-Glutamine amidohydrolase (EC 1.4.1.13, 1.4.7.1, 3.5.1.2, 3.5.1.38, 4.3.3.6, 6.3.5.4, 6.3.5.5), encoded by Rahaq2_3634 or Rahaq2_4503. KEGG R00256.
- 2 H2O + (S)-1-pyrroline-5-carboxylate + NAD(+) <=> H(+) + NADH(2-) + L-glutamate in the intracellular. (S)-1-pyrroline-5-carboxylate:NAD+ oxidoreductase (EC 1.5.1.-, 1.5.1.12), encoded by Rahaq2_2524. KEGG R00707.
- H(+) + CoA + N-acetyl-L-glutamate(2-) <=> acetyl-CoA(4-) + L-glutamate in the intracellular. acetyl-CoA:L-glutamate N-acetyltransferase (EC 2.1.4.1, 2.3.1.1), encoded by Rahaq2_0898. KEGG R00259.
- H(+) + N-acetylputrescinium + CoA <=> putrescine + acetyl-CoA(4-) in the intracellular. acetyl-CoA:putrescine N-acetyltransferase (EC 2.3.1.57), encoded by Rahaq2_3351. KEGG R01154.
- H(+) + spermidine(3+) + 5'-S-methyl-5'-thioadenosine <=> putrescine + S-adenosylmethioninaminium in the intracellular. S-adenosylmethioninamine:putrescine 3-aminopropyltransferase (EC 2.5.1.16), encoded by Rahaq2_3781. KEGG R01920.
- H(+) + S-adenosyl-L-methionine <=> CO(2) + S-adenosylmethioninaminium in the intracellular. S-adenosyl-L-methionine carboxy-lyase [(5-deoxy-5-adenosyl)(3-aminopropyl)methylsulfonium-forming] (EC 4.1.1.50), encoded by Rahaq2_3782. KEGG R00178.
- H(+) + 5'-S-methyl-5'-thioadenosine + spermine(4+) <=> spermidine(3+) + S-adenosylmethioninaminium in the intracellular. S-adenosylmethioninamine:spermidine 3-aminopropyltransferase (EC 2.5.1.16, 2.5.1.22), encoded by Rahaq2_3781. KEGG R02869.
- 2 H(+) + carbamoyl phosphate(2-) + ADP <=> CO(2) + NH4(+) + ATP in the intracellular. ATP:carbamate phosphotransferase (EC 2.7.2.2), encoded by Rahaq2_0323 or Rahaq2_4002. KEGG R00150.
- H(+) + L-argininium(1+) <=> CO(2) + agmatinium(2+) in the intracellular. L-arginine carboxy-lyase (agmatine-forming) (EC 4.1.1.19), encoded by Rahaq2_3610. KEGG R00566.
- H2O + agmatinium(2+) <=> N-carbamoylputrescinium(1+) + NH4(+) in the intracellular. Agmatine iminohydrolase (EC 3.5.3.12), encoded by Rahaq2_0988. KEGG R01416.
- 2 H(+) + N-carbamoylputrescinium(1+) + H2O <=> putrescine + CO(2) + NH4(+) in the intracellular. N-Carbamoylputrescine amidohydrolase (EC 3.5.1.53), encoded by Rahaq2_0987. KEGG R01152.
- 2 H(+) + N(2)-(3-carboxylatopropionyl)-L-arginine(1-) + 2 H2O <=> N(2)-succinyl-L-ornithinate(1-) + CO(2) + 2 NH4(+) in the intracellular. N2-succinyl-L-arginine iminohydrolase (decarboxylating) (EC 2.6.1.69, 3.5.3.23), encoded by Rahaq2_1766. KEGG R04189.
- H(+) + L-ornithinium(1+) <=> putrescine + CO(2) in the intracellular. L-ornithine carboxy-lyase (putrescine-forming) (EC 4.1.1.17), encoded by Rahaq2_3652 or Rahaq2_3721. KEGG R00670.
- 3 H(+) + carbamoyl phosphate(2-) + 2 ADP + phosphate <=> CO(2) + NH4(+) + H2O + 2 ATP in the intracellular. Carbon-dioxide:ammonia ligase (ADP-forming,carbamate-phosphorylating) (EC 6.3.4.16), encoded by Rahaq2_0323 or Rahaq2_4002. KEGG R00149.
- gamma-L-glutamylputrescinium(1+) + H2O + dioxygen <=> gamma-glutamyl-gamma-aminobutyraldehyde + NH4(+) + hydrogen peroxide in the intracellular. R07415 (EC 1.4.3.-), encoded by Rahaq2_1639. KEGG R07415.
- H2O + L-argininium(1+) <=> NH4(+) + L-citrulline zwitterion in the intracellular. L-Arginine iminohydrolase (EC 3.5.3.15, 3.5.3.6), encoded by Rahaq2_4001. KEGG R00552.
- H(+) + diphosphate(3-) + AMP + (N(omega)-L-arginino)succinate(1-) <=> L-citrulline zwitterion + ATP + L-aspartate(1-) in the intracellular. L-Citrulline:L-aspartate ligase (AMP-forming) (EC 6.3.4.5), encoded by Rahaq2_0838. KEGG R01954.
- H(+) + L-citrulline zwitterion + phosphate <=> L-ornithinium(1+) + carbamoyl phosphate(2-) in the intracellular. Carbamoyl-phosphate:L-ornithine carbamoyltransferase (EC 2.1.3.3), encoded by Rahaq2_3997 or Rahaq2_4003. KEGG R01398.
- H2O + N(2)-acetyl-L-ornithine zwitterion <=> L-ornithinium(1+) + acetate in the intracellular. N2-Acetyl-L-ornithine amidohydrolase (EC 3.5.1.14, 3.5.1.16), encoded by Rahaq2_2481 or Rahaq2_4419. KEGG R00669.
- L-ornithinium(1+) <=> L-proline + NH4(+) in the intracellular. L-ornithine ammonia-lyase (cyclizing; L-proline-forming) (EC 4.3.1.12), encoded by Rahaq2_2423 or Rahaq2_5031. KEGG R00671.
- H(+) + creatinine + H2O <=> NH4(+) + N-methylhydantoin in the intracellular. Creatinine iminohydrolase (EC 3.5.4.1, 3.5.4.21), encoded by Rahaq2_0297. KEGG R02922.
- H2O + NAD(+) + L-glutamate <=> H(+) + NADH(2-) + NH4(+) + 2-oxoglutarate in the intracellular. L-glutamate:NAD+ oxidoreductase (deaminating) (EC 1.4.1.2, 1.4.1.3, 1.4.1.4), encoded by Rahaq2_0603 or Rahaq2_4058 or Rahaq2_4059. KEGG R00243.
- N(2)-succinyl-L-ornithinate(1-) + 2-oxoglutarate <=> N-succinyl-L-glutamic 5-semialdehyde(2-) + L-glutamate in the intracellular. N2-succinyl-L-ornithine:2-oxoglutarate 5-aminotransferase (EC 2.6.1.81), encoded by Rahaq2_1763. KEGG R04217.
- succinate(2-) + L-glutamate <=> N-(3-carboxylatopropanoyl)-L-glutamate(3-) + H2O in the intracellular. N-succinyl-L-glutamate amidohydrolase (EC 3.5.1.96), encoded by Rahaq2_1767. KEGG R00411.
- 2 H(+) + NADH(2-) + N-(3-carboxylatopropanoyl)-L-glutamate(3-) <=> N-succinyl-L-glutamic 5-semialdehyde(2-) + H2O + NAD(+) in the intracellular. N-succinyl-L-glutamate 5-semialdehyde:NAD+ oxidoreductase (EC 1.2.1.71), encoded by Rahaq2_1765. KEGG R05049.
- H(+) + H(+) + NADH(2-) + (S)-1-pyrroline-5-carboxylate <=> L-proline + NAD(+) in the intracellular. L-Proline:NAD+ 5-oxidoreductase (EC 1.5.1.2, 1.5.99.8), encoded by Rahaq2_3628 or Rahaq2_2524. KEGG R01248.
- H(+) + H(+) + NADH(2-) + 1-pyrroline-3-hydroxy-5-carboxylate <=> NAD(+) + trans-4-hydroxy-L-proline zwitterion in the intracellular. trans-4-Hydroxy-L-proline:NAD+ 5-oxidoreductase (EC 1.5.1.12, 1.5.1.2), encoded by Rahaq2_3628. KEGG R03291.
- H(+) + H(+) + NADPH + 1-pyrroline-3-hydroxy-5-carboxylate <=> NADP(+) + trans-4-hydroxy-L-proline zwitterion in the intracellular. trans-4-Hydroxy-L-proline:NADP+ 5-oxidoreductase (EC 1.5.1.12, 1.5.1.2), encoded by Rahaq2_3628. KEGG R03293.
- H(+) + FADH2 + 1-pyrroline-3-hydroxy-5-carboxylate <=> trans-4-hydroxy-L-proline zwitterion + FAD in the intracellular. trans-4-Hydroxy-L-proline:(acceptor) oxidoreductase (EC 1.5.-.-, 1.5.1.12, 1.5.99.8), encoded by Rahaq2_3628. KEGG R03295.
- 2 H(+) + (S)-1-pyrroline-5-carboxylate + NADPH <=> L-proline + NADP(+) in the intracellular. L-Proline:NADP+ 5-oxidoreductase (EC 1.5.1.2), encoded by Rahaq2_3628 or Rahaq2_2524. KEGG R01251.
- 2 H2O + NADP(+) + 1-pyrroline-3-hydroxy-5-carboxylate <=> H(+) + 4-hydroxy-L-glutamate(1-) + NADPH in the intracellular. L-1-Pyrroline-3-hydroxy-5-carboxylate:NADP+ oxidoreductase (EC 1.5.1.12), encoded by Rahaq2_2524. KEGG R04445.
- 2 H2O + NAD(+) + 1-pyrroline-3-hydroxy-5-carboxylate <=> H(+) + NADH(2-) + 4-hydroxy-L-glutamate(1-) in the intracellular. L-1-Pyrroline-3-hydroxy-5-carboxylate:NAD+ oxidoreductase (EC 1.5.1.-, 1.5.1.12), encoded by Rahaq2_2524. KEGG R04444.
- H2O + L-4-hydroxyglutamate semialdehyde + NAD(+) <=> 2 H(+) + NADH(2-) + 4-hydroxy-L-glutamate(1-) in the intracellular. L-erythro-4-Hydroxyglutamate:NAD+ oxidoreductase (EC 1.5.1.12, 1.5.99.8), encoded by Rahaq2_2524. KEGG R05051.
- 4-hydroxy-L-glutamate(1-) + oxaloacetate <=> D-4-hydroxy-2-oxoglutarate + D-aspartate(1-) in the intracellular. D-Aspartate:2-oxoglutarate aminotransferase (EC 2.6.1.21), encoded by Rahaq2_2501. KEGG R05053.
- pyruvate + glyoxylate <=> D-4-hydroxy-2-oxoglutarate in the intracellular. D-4-Hydroxy-2-oxoglutarate glyoxylate-lyase (EC 4.1.1.3, 4.1.2.14, 4.1.3.16), encoded by Rahaq2_2144. KEGG R00471.
- 2-oxoglutarate + 4-hydroxy-L-glutamate(1-) <=> L-glutamate + D-4-hydroxy-2-oxoglutarate in the intracellular. L-erythro-4-hydroxyglutamate:2-oxoglutarate aminotransferase (EC 2.6.1.1, 2.6.1.23), encoded by Rahaq2_2501. KEGG R05052.
- H2O + L-glutamic 5-semialdehyde zwitterion + NAD(+) <=> 2 H(+) + NADH(2-) + L-glutamate in the intracellular. L-Glutamate 5-semialdehyde:NAD+ oxidoreductase (EC 1.5.1.12), encoded by Rahaq2_2524. KEGG R00245.
- ATP + L-glutamate <=> L-gamma-glutamyl phosphate(2-) + ADP in the intracellular. ATP:L-glutamate 5-phosphotransferase (EC 2.7.2.11), encoded by Rahaq2_1034. KEGG R00239.
- H(+) + L-gamma-glutamyl phosphate(2-) + NADPH <=> L-glutamic 5-semialdehyde zwitterion + NADP(+) + phosphate in the intracellular. L-glutamate-5-semialdehyde:NADP+ 5-oxidoreductase (phosphorylating) (EC 1.2.1.41), encoded by Rahaq2_1035. KEGG R03313.
- 4 H2O + 2 L-citrulline zwitterion + 2 nitric oxide + 3 NADP(+) <=> H(+) + 4 dioxygen + 3 NADPH + 2 L-argininium(1+) in the intracellular. L-Arginine,NADPH:oxygen oxidoreductase (nitric-oxide-forming) (EC 1.14.13.165, 1.14.13.39), encoded by Rahaq2_4001. KEGG R00557.
- L-argininium(1+) + fumarate(2-) <=> (N(omega)-L-arginino)succinate(1-) in the intracellular. 2-(Nomega-L-arginino)succinate arginine-lyase (fumarate-forming) (EC 4.3.2.1), encoded by Rahaq2_2281 or Rahaq2_4416. KEGG R01086.
- H(+) + CoA + N(2)-(3-carboxylatopropionyl)-L-arginine(1-) <=> L-argininium(1+) + succinyl-CoA(5-) in the intracellular. succinyl-CoA:L-arginine N2-succinyltransferase (EC 2.3.1.109), encoded by Rahaq2_1764. KEGG R00832.
- H(+) + gamma-L-glutamylputrescinium(1+) + ADP + phosphate <=> putrescine + ATP + L-glutamate in the intracellular. glutamate putrescine ligase (EC 6.3.1.11), encoded by Rahaq2_1642. KEGG R07414.
- 4-(L-gamma-glutamylamino)butanoate + H2O <=> 4-aminobutanoate + L-glutamate in the intracellular. 4-(Glutamylamino)butanoate amidohydrolase (EC 3.5.1.94), encoded by Rahaq2_1641. KEGG R07419.
- L-ornithinium(1+) + N-acetyl-L-glutamate(2-) <=> N(2)-acetyl-L-ornithine zwitterion + L-glutamate in the intracellular. N2-Acetyl-L-ornithine:L-glutamate N-acetyltransferase (EC 2.3.1.35), encoded by Rahaq2_2481 or Rahaq2_4419. KEGG R02282.
- putrescine + acetate <=> N-acetylputrescinium + H2O in the intracellular. N-Acetylputrescine acetylhydrolase (EC 3.5.1.62), encoded by Rahaq2_3351. KEGG R01156.
- H(+) + AH2 + (S)-1-pyrroline-5-carboxylate <=> L-proline + an oxidized electron acceptor in the intracellular. L-proline:(acceptor) oxidoreductase (EC 1.5.99.8), encoded by Rahaq2_2524 or Rahaq2_3628. KEGG R01253.
- H2O + a peptide <=> L-proline + a peptide in the intracellular. R00135 (EC 3.4.11.5), encoded by Rahaq2_2910 or Rahaq2_4609. KEGG R00135.
- H2O + N-acetyl-L-citrullinate <=> L-citrulline zwitterion + acetate in the intracellular. N-acetyl-L-citrulline amidohydrolase (EC 3.5.1.16, 3.5.1.-), encoded by Rahaq2_2481 or Rahaq2_4419. KEGG R09107.
- ATP + N-acetyl-L-glutamate(2-) <=> N-acetyl-L-gamma-glutamyl phosphate(3-) + ADP in the intracellular. ATP:N-acetyl-L-glutamate 5-phosphotransferase (EC 2.7.2.8), encoded by Rahaq2_4417. KEGG R02649.
- H(+) + urea-1-carboxylate + ADP + phosphate <=> urea + ATP + bicarbonate in the intracellular. Urea:carbon-dioxide ligase (ADP-forming) (EC 6.3.4.6), encoded by Rahaq2_0096. KEGG R00774.
- creatinine + H2O <=> creatine zwitterion in the intracellular. Creatinine amidohydrolase (EC 3.5.2.10), encoded by Rahaq2_1933. KEGG R01884.

Genes: Rahaq2_0323, Rahaq2_4002, Rahaq2_0838, Rahaq2_2281, Rahaq2_4416, Rahaq2_0603, Rahaq2_4058, Rahaq2_4059, Rahaq2_4503, Rahaq2_3634, Rahaq2_2524, Rahaq2_3781, Rahaq2_3782, Rahaq2_3997, Rahaq2_4003, Rahaq2_0898, Rahaq2_4417, Rahaq2_4418, Rahaq2_0303, Rahaq2_2481, Rahaq2_4419, Rahaq2_3628, Rahaq2_2910, Rahaq2_4609, Rahaq2_2501, Rahaq2_2144, Rahaq2_3610, Rahaq2_0988, Rahaq2_0987, Rahaq2_1764, Rahaq2_1766, Rahaq2_1763, Rahaq2_1765, Rahaq2_1767, Rahaq2_3652, Rahaq2_3721, Rahaq2_1034, Rahaq2_1035, Rahaq2_1642, Rahaq2_1639, Rahaq2_1641, Rahaq2_3351, Rahaq2_0096, Rahaq2_4001, Rahaq2_2423, Rahaq2_5031, Rahaq2_1933, Rahaq2_0297

Subsystem: Arginine and proline metabolism